One subsystem of AGORA2 Clostridiaceae nov ERR1022373, a genome-scale metabolic model of Clostridiaceae nov ERR1022373, version 2.01: 9 reactions and 8 genes.

1. 5aizc decarboxylase, EC 4.1.1.21
   5-amino-1-(5-phospho-D-ribosyl)imidazole-4-carboxylate + H+ => 5-amino-1-(5-phospho-D-ribosyl)imidazole + CO2  (cytosol)
   Genes: (ERR1022373.contigs.RAST.CDS.2639 and unknown gene) or ERR1022373.contigs.RAST.CDS.2639

2. adenosine hydrolase, EC 3.2.2.8
   Adenosine + H2O => Adenine + D-ribose  (cytosol)
   Genes: ERR1022373.contigs.RAST.CDS.3089

3. Purine-Nucleoside Phosphorylase (Deoxyadenosine), EC 2.4.2.1
   2-deoxyadenosine + phosphate <=> 2-Deoxy-D-ribose 1-phosphate + Adenine  (cytosol)
   Genes: ERR1022373.contigs.RAST.CDS.72 or ERR1022373.contigs.RAST.CDS.1375

4. Purine-Nucleoside Phosphorylase (Deoxyguanosine), EC 2.4.2.1, 2.4.2.4
   Deoxyguanosine + phosphate <=> 2-Deoxy-D-ribose 1-phosphate + Guanine  (cytosol)
   Genes: ERR1022373.contigs.RAST.CDS.1375 or ERR1022373.contigs.RAST.CDS.72

5. Purine-Nucleoside Phosphorylase (Deoxyinosine), EC 2.4.2.1, 2.4.2.4
   Deoxyinosine + phosphate <=> 2-Deoxy-D-ribose 1-phosphate + Hypoxanthine  (cytosol)
   Genes: ERR1022373.contigs.RAST.CDS.72 or ERR1022373.contigs.RAST.CDS.1375

6. Purine-Nucleoside Phosphorylase (Inosine), EC 2.4.2.1, 2.4.2.15
   Inosine + phosphate <=> Hypoxanthine + alpha-D-Ribose 1-phosphate  (cytosol)
   Genes: ERR1022373.contigs.RAST.CDS.72 or ERR1022373.contigs.RAST.CDS.1375

7. Purine-Nucleoside Phosphorylase (Guanosine), EC 2.4.2.1, 2.4.2.15
   Guanosine + phosphate <=> Guanine + alpha-D-Ribose 1-phosphate  (cytosol)
   Genes: ERR1022373.contigs.RAST.CDS.1375 or ERR1022373.contigs.RAST.CDS.72

8. xanthine phosphoribosyltransferase, EC 2.4.2.22, 2.4.2.8
   5-Phospho-alpha-D-ribose 1-diphosphate + Xanthine => Diphosphate + Xanthosine 5-phosphate  (cytosol)
   Genes: (ERR1022373.contigs.RAST.CDS.19 or ERR1022373.contigs.RAST.CDS.2272) or ERR1022373.contigs.RAST.CDS.470

9. Xanthine:NAD+ Oxidoreductase, EC 1.17.1.4
   H2O + NAD+ + Xanthine => H+ + NADH + Urate  (cytosol)
   Genes: ERR1022373.contigs.RAST.CDS.2228 and unknown gene and ERR1022373.contigs.RAST.CDS.2228

Genes: ERR1022373.contigs.RAST.CDS.2639, ERR1022373.contigs.RAST.CDS.3089, ERR1022373.contigs.RAST.CDS.72, ERR1022373.contigs.RAST.CDS.1375, ERR1022373.contigs.RAST.CDS.19, ERR1022373.contigs.RAST.CDS.2272, ERR1022373.contigs.RAST.CDS.470, ERR1022373.contigs.RAST.CDS.2228

Subsystem: Purine catabolism